A KEGG organism pathway
Organism: Cycloclasticus sp. P1 (Prokaryotes > Bacteria > other Gammaproteobacteria > Cycloclasticus) (part 6 of 7)
Derived from the reference map by orthology, which does not show that the pathway is active here.

Further reactions:
* Undecaprenyl-diphospho-N-acetylmuramoyl-L-alanyl-D-glutamyl-meso-2,6-diaminopimeloyl-D-alanyl-D-alanine <=> Undecaprenyl-diphospho-N-acetylmuramoyl-(N-acetylglucosamine)-L-alanyl-D-glutamyl-meso-2,6-diaminopimeloyl-D-alanyl-D-alanine. Undecaprenyl-diphospho-N-acetylmuramoyl-L-alanyl-D-glutamyl-meso-2,6-diaminopimeloyl-D-alanyl-D-alanine + UDP-N-acetyl-alpha-D-glucosamine <=> Undecaprenyl-diphospho-N-acetylmuramoyl-(N-acetylglucosamine)-L-alanyl-D-glutamyl-meso-2,6-diaminopimeloyl-D-alanyl-D-alanine + UDP (R05032, EC 2.4.1.227). Catalysed by UDP-N-acetylglucosamine--N-acetylmuramyl-(pentapeptide) pyrophosphoryl-undecaprenol N-acetylglucosamine transferase: murG (Q91_0365).
* UDP-glucose <=> D-Glucose 1-phosphate. UDP-glucose + H2O <=> UMP + D-Glucose 1-phosphate (R00287, EC 3.6.1.9). Catalysed by nucleoside triphosphate diphosphatase: mazG.
* O-Succinyl-L-homoserine <=> L-Homocysteine. O-Succinyl-L-homoserine + Hydrogen sulfide <=> L-Homocysteine + Succinate (R01288, EC 2.5.1.-). Catalysed by O-succinylhomoserine sulfhydrylase: metZ (Q91_1089).
* Toluate <=> cis-1,2-Dihydroxy-4-methylcyclohexa-3,5-diene-1-carboxylate. Toluate + Oxygen + NADPH + H+ <=> cis-1,2-Dihydroxy-4-methylcyclohexa-3,5-diene-1-carboxylate + NADP+ (R05291, EC 1.14.12.-). Catalysed by benzoate/toluate 1,2-dioxygenase subunit alpha: benA, Q91_0968; benzoate/toluate 1,2-dioxygenase subunit beta: cbeB, Q91_0969, Q91_2192.
* cis-1,2-Dihydroxy-4-methylcyclohexa-3,5-diene-1-carboxylate <=> 4-Methylcatechol. cis-1,2-Dihydroxy-4-methylcyclohexa-3,5-diene-1-carboxylate + NADP+ <=> 4-Methylcatechol + CO2 + NADPH + H+ (R05293, EC 1.3.1.67). Catalysed by dihydroxycyclohexadiene carboxylate dehydrogenase: Q91_2245.
* 3-Hydroxyanthranilate <=> Cinnavalininate. 2 3-Hydroxyanthranilate + 4 Oxygen <=> Cinnavalininate + 2 Superoxide + 2 Hydrogen peroxide + 2 H+ (R02670, EC 1.11.1.21). Catalysed by catalase-peroxidase: Q91_0126.
* Nicotinate D-ribonucleotide <=> Deamino-NAD+. Deamino-NAD+ + H2O <=> AMP + Nicotinate D-ribonucleotide (R03004, EC 3.6.1.9). Catalysed by nucleoside triphosphate diphosphatase: mazG.
* Nicotinate D-ribonucleotide <=> Nicotinate D-ribonucleoside. Nicotinate D-ribonucleotide + H2O <=> Nicotinate D-ribonucleoside + Orthophosphate (R03346, EC 3.1.3.5). Catalysed by 5'-nucleotidase: Q91_1520; 5'/3'-nucleotidase: surE.
* NAD+ <=> NADP+. ATP + NAD+ <=> ADP + NADP+ (R00104, EC 2.7.1.23). Catalysed by NAD+ kinase: Q91_1462.
* NAD+ <=> NADP+. NADPH + NAD+ <=> NADP+ + NADH (R00112, EC 1.6.1.1). Catalysed by NAD(P) transhydrogenase: Q91_1101.
* NAD+ <=> Nicotinamide. NAD+ + Histone N6-acetyl-L-lysine + H2O <=> Nicotinamide + Histone-L-lysine + O-Acetyl-ADP-ribose + H+ (R10633, EC 2.3.1.286). Catalysed by NAD-dependent protein deacetylase/lipoamidase: Q91_2037.
* NAD+ <=> Nicotinamide. NAD+ + Protein N6-acetyl-L-lysine + H2O <=> Nicotinamide + Protein lysine + O-Acetyl-ADP-ribose + H+ (R10634, EC 2.3.1.286). Catalysed by NAD-dependent protein deacetylase/lipoamidase: Q91_2037.
* dGDP <=> dGTP. dGTP + Pyruvate <=> dGDP + Phosphoenolpyruvate (R01858, EC 2.7.1.40). Catalysed by pyruvate kinase: Q91_0742.
* dGDP <=> dGMP. ATP + dGMP <=> ADP + dGDP (R02090, EC 2.7.4.8). Catalysed by guanylate kinase: gmk.
* dCDP <=> dCMP. ATP + dCMP <=> ADP + dCDP (R01665, EC 2.7.4.25). Catalysed by CMP/dCMP kinase: Q91_0689.
* L-Alanine <=> Pyruvate. L-Alanine + NAD+ + H2O <=> Pyruvate + Ammonia + NADH + H+ (R00396, EC 1.4.1.1). Catalysed by alanine dehydrogenase: Q91_1158.
* L-Alanine <=> D-Alanine (R00401, EC 5.1.1.1). Catalysed by alanine racemase: Q91_0709.
* (1R,6S)-1,6-Dihydroxycyclohexa-2,4-diene-1-carboxylate <=> Benzoate. Benzoate + NADPH + H+ + Oxygen <=> (1R,6S)-1,6-Dihydroxycyclohexa-2,4-diene-1-carboxylate + NADP+ (R05622, EC 1.14.12.10). Catalysed by benzoate/toluate 1,2-dioxygenase subunit alpha: benA, Q91_0968; benzoate/toluate 1,2-dioxygenase subunit beta: cbeB, Q91_0969, Q91_2192.
* 2,3-Dihydroxytoluene <=> 2-Hydroxy-6-keto-2,4-heptadienoate. 2,3-Dihydroxytoluene + Oxygen <=> 2-Hydroxy-6-keto-2,4-heptadienoate (R04089, EC 1.13.11.2). Catalysed by catechol 2,3-dioxygenase: xylE.
* Formate <=> CO2. Formate + NAD+ <=> H+ + CO2 + NADH (R00519, EC 1.17.1.9). Catalysed by formate dehydrogenase major subunit: Q91_1441; formate dehydrogenase beta subunit: Q91_1440.
* D-Arginine <=> 5-Guanidino-2-oxopentanoate. D-Arginine + 2-Oxo acid <=> 5-Guanidino-2-oxopentanoate + D-Amino acid (R02924, EC 2.6.1.21). Catalysed by D-alanine transaminase: Q91_1752.
* Indole <=> L-Tryptophan. L-Serine + Indole <=> L-Tryptophan + H2O (R00674, EC 4.2.1.20). Catalysed by tryptophan synthase alpha chain: trpA; tryptophan synthase beta chain: Q91_1082, Q91_2222.
* O-Phospho-L-serine <=> L-Cysteine. O-Phospho-L-serine + Hydrogen sulfide <=> L-Cysteine + Orthophosphate (R07274, EC 2.5.1.47). Catalysed by cysteine synthase: Q91_1615.
* Thymine <=> Thymidine. Thymidine + Orthophosphate <=> Thymine + 2-Deoxy-D-ribose 1-phosphate (R01570, EC 2.4.2.2). Catalysed by purine/pyrimidine-nucleoside phosphorylase: Q91_0741.
* dTTP <=> dTMP. dTTP + H2O <=> dTMP + Diphosphate (R11323, EC 3.6.1.9, 3.6.1.-). Catalysed by nucleoside triphosphate diphosphatase: mazG; nucleoside triphosphate pyrophosphatase: maf2.
* Thymidine <=> dTMP. dTMP + H2O <=> Thymidine + Orthophosphate (R01569, EC 3.1.3.5). Catalysed by 5'-nucleotidase: Q91_1520; 5'/3'-nucleotidase: surE.
* Toluene <=> 4-Cresol. Toluene + NADH + H+ + Oxygen <=> 4-Cresol + NAD+ + H2O (R05666, EC 1.14.13.236). Catalysed by toluene monooxygenase electron transfer component: Q91_2220.
* 7,8-Diaminononanoate <=> 8-Amino-7-(carboxyamino)nonanoate. 7,8-Diaminononanoate + CO2 <=> 8-Amino-7-(carboxyamino)nonanoate (R12933, EC 6.3.3.3). Catalysed by dethiobiotin synthetase: Q91_1821.
* Pimeloyl-CoA <=> 6-Carboxyhex-2-enoyl-CoA. Pimeloyl-CoA + NAD+ <=> 6-Carboxyhex-2-enoyl-CoA + NADH + H+ (R05311, EC 1.3.1.62). Catalysed by pimeloyl-CoA dehydrogenase large subunit: Q91_1192; pimeloyl-CoA dehydrogenase small subunit: Q91_1191.
* 3-Hydroxypimeloyl-CoA <=> 3-Oxopimeloyl-CoA. 3-Hydroxypimeloyl-CoA + NAD+ <=> 3-Oxopimeloyl-CoA + NADH + H+ (R05305, EC 1.1.1.35). Catalysed by 3-hydroxyacyl-CoA dehydrogenase: Q91_0696.
* 3-Oxopimeloyl-CoA <=> Glutaryl-CoA. 3-Oxopimeloyl-CoA + CoA <=> Glutaryl-CoA + Acetyl-CoA (R05586, EC 2.3.1.16). Catalysed by acetyl-CoA acyltransferase: Q91_0697, Q91_1205.
* Biotin <=> Biotinyl-5'-AMP. ATP + Biotin <=> Diphosphate + Biotinyl-5'-AMP (R01074, EC 6.3.4.15). Catalysed by BirA family transcriptional regulator, biotin operon repressor / biotin---[acetyl-CoA-carboxylase] ligase: Q91_0318.
* Biotinyl-5'-AMP <=> Holo-[carboxylase]. Biotinyl-5'-AMP + Apo-[carboxylase] <=> AMP + Holo-[carboxylase] (R05145, EC 6.3.4.15). Catalysed by BirA family transcriptional regulator, biotin operon repressor / biotin---[acetyl-CoA-carboxylase] ligase: Q91_0318.
* Urea <=> HCO3-. Urea + 2 H2O <=> HCO3- + 2 Ammonia (R13420, EC 3.5.1.5). Catalysed by urease subunit alpha: ureC (Q91_0014); urease subunit beta: ureB (Q91_0013); urease subunit gamma: ureA (Q91_0012).
* HCO3- <=> CO2. HCO3- + H+ <=> CO2 + H2O (R10092, EC 4.2.1.1). Catalysed by carbonic anhydrase: Q91_0587.
* S-Adenosyl-L-homocysteine <=> S-Inosyl-L-homocysteine. S-Adenosyl-L-homocysteine + H2O <=> S-Inosyl-L-homocysteine + Ammonia (R00193, EC 3.5.4.28). Catalysed by 5-methylthioadenosine/S-adenosylhomocysteine deaminase: Q91_1255.
* 7,8-Dihydrobiopterin <=> Biopterin. 7,8-Dihydrobiopterin + NADP+ <=> Biopterin + NADPH + H+ (R12644, EC 1.5.1.33). Catalysed by pteridine reductase: Q91_0095.
* Tetrahydrobiopterin <=> Biopterin. Tetrahydrobiopterin + 2 NADP+ <=> Biopterin + 2 NADPH + 2 H+ (R01812, EC 1.5.1.33). Catalysed by pteridine reductase: Q91_0095.
* 4a-Hydroxytetrahydrobiopterin <=> Dihydrobiopterin. 4a-Hydroxytetrahydrobiopterin <=> Dihydrobiopterin + H2O (R04734, EC 4.2.1.96). Catalysed by 4a-hydroxytetrahydrobiopterin dehydratase: phhB (Q91_0341), Q91_1046.
* Tetrahydrobiopterin <=> 7,8-Dihydrobiopterin. Tetrahydrobiopterin + NADP+ <=> 7,8-Dihydrobiopterin + NADPH + H+ (R11765, EC 1.5.1.3, 1.5.1.33). Catalysed by dihydrofolate reductase: Q91_1878; pteridine reductase: Q91_0095.
* O-Acetyl-L-serine <=> S-Sulfo-L-cysteine. O-Acetyl-L-serine + Thiosulfate <=> S-Sulfo-L-cysteine + Acetate (R03132, EC 2.5.1.144). Catalysed by S-sulfo-L-cysteine synthase (O-acetyl-L-serine-dependent): cysM (Q91_0828).
* Ectoine <=> 5-Hydroxyectoine. Ectoine + 2-Oxoglutarate + Oxygen <=> 5-Hydroxyectoine + Succinate + CO2 (R08050, EC 1.14.11.55). Catalysed by ectoine hydroxylase: Q91_0890.
* 2-Hydroxyhepta-2,4-dienedioate <=> 2,4-Dihydroxyhept-2-enedioate. 2-Hydroxyhepta-2,4-dienedioate + H2O <=> 2,4-Dihydroxyhept-2-enedioate (R06897, EC 4.2.1.-). Catalysed by 2-oxo-hept-3-ene-1,7-dioate hydratase: Q91_1789.
* 2-Oxohept-3-enedioate <=> 2,4-Dihydroxyhept-2-enedioate. 2-Oxohept-3-enedioate + H2O <=> 2,4-Dihydroxyhept-2-enedioate (R04132, EC 4.2.1.-). Catalysed by 2-oxo-hept-3-ene-1,7-dioate hydratase: Q91_1789.
* S-(Hydroxymethyl)glutathione <=> S-Formylglutathione. S-(Hydroxymethyl)glutathione + NAD+ <=> S-Formylglutathione + NADH + H+ (R06983, EC 1.1.1.284). Catalysed by S-(hydroxymethyl)glutathione dehydrogenase / alcohol dehydrogenase: adhC.
* Molybdoenzyme molybdenum cofactor <=> Guanylyl molybdenum cofactor. Molybdoenzyme molybdenum cofactor + GTP <=> Guanylyl molybdenum cofactor + Diphosphate (R11581, EC 2.7.7.77). Catalysed by molybdenum cofactor guanylyltransferase: mobA (Q91_1442).
* Propanoate <=> Propanoyl-CoA. ATP + Propanoate + CoA <=> ADP + Orthophosphate + Propanoyl-CoA (R00920, EC 6.2.1.13). Catalysed by acetate---CoA ligase (ADP-forming): Q91_1225.
* Propanoate <=> Propanoyl-CoA. ATP + Propanoate + CoA <=> AMP + Diphosphate + Propanoyl-CoA (R00925, EC 6.2.1.1, 6.2.1.17). Catalysed by acetyl-CoA synthetase: Q91_0559; propionyl-CoA synthetase: Q91_0264.
* D-Tagatose 6-phosphate <=> D-Tagatose 1,6-bisphosphate. D-Tagatose 6-phosphate + ATP <=> D-Tagatose 1,6-bisphosphate + ADP (R03236, EC 2.7.1.11). Catalysed by ATP-dependent phosphofructokinase / diphosphate-dependent phosphofructokinase: Q91_2033.
* myo-Inositol 4-phosphate <=> myo-Inositol. myo-Inositol 4-phosphate + H2O <=> myo-Inositol + Orthophosphate (R01186, EC 3.1.3.25). Catalysed by myo-inositol-1(or 4)-monophosphatase: Q91_1263.
* 3,4-Dihydroxymandelaldehyde <=> 3,4-Dihydroxyphenylethyleneglycol. 3,4-Dihydroxyphenylethyleneglycol + NAD+ <=> 3,4-Dihydroxymandelaldehyde + NADH + H+ (R04880, EC 1.1.1.1). Catalysed by S-(hydroxymethyl)glutathione dehydrogenase / alcohol dehydrogenase: adhC.
* N-Methylhydantoin <=> N-Carbamoylsarcosine. ATP + N-Methylhydantoin + 2 H2O <=> ADP + Orthophosphate + N-Carbamoylsarcosine (R03187, EC 3.5.2.14). Catalysed by N-methylhydantoinase A: Q91_1792; N-methylhydantoinase B: Q91_0284.
* 3'-Phosphoadenylyl sulfate <=> Adenylyl sulfate. 3'-Phosphoadenylyl sulfate + H2O <=> Adenylyl sulfate + Orthophosphate (R00508, EC 3.1.3.7). Catalysed by 3'(2'), 5'-bisphosphate nucleotidase: Q91_1987.
* sn-Glycerol 3-phosphate <=> Glycerone phosphate. sn-Glycerol 3-phosphate + NAD+ <=> Glycerone phosphate + NADH + H+ (R00842, EC 1.1.1.94). Catalysed by glycerol-3-phosphate dehydrogenase (NAD(P)+): gpsA (Q91_0032).
* sn-Glycerol 3-phosphate <=> Glycerone phosphate. sn-Glycerol 3-phosphate + NADP+ <=> Glycerone phosphate + NADPH + H+ (R00844, EC 1.1.1.94). Catalysed by glycerol-3-phosphate dehydrogenase (NAD(P)+): gpsA.
* sn-Glycerol 3-phosphate <=> Glycerone phosphate. sn-Glycerol 3-phosphate + FAD <=> Glycerone phosphate + FADH2 (R00848, EC 1.1.5.3). Catalysed by glycerol-3-phosphate dehydrogenase subunit C: Q91_1433.
* 1-Organyl-2-lyso-sn-glycero-3-phosphocholine <=> 1-Radyl-2-acyl-sn-glycero-3-phosphocholine. 1-Radyl-2-acyl-sn-glycero-3-phosphocholine + H2O <=> 1-Organyl-2-lyso-sn-glycero-3-phosphocholine + Carboxylate (R07387, EC 3.1.1.4). Catalysed by phospholipase A1/A2: Q91_2165.
* 1,2-Diacyl-sn-glycerol <=> Phosphatidate. ATP + 1,2-Diacyl-sn-glycerol <=> ADP + Phosphatidate (R02240, EC 2.7.1.107). Catalysed by diacylglycerol kinase (ATP): dgkA (Q91_2075).
* CDP-diacylglycerol <=> Phosphatidylglycerophosphate. CDP-diacylglycerol + sn-Glycerol 3-phosphate <=> CMP + Phosphatidylglycerophosphate (R01801, EC 2.7.8.5). Catalysed by CDP-diacylglycerol---glycerol-3-phosphate 3-phosphatidyltransferase: pgsA (Q91_1571).
* Phosphatidylglycerophosphate <=> Phosphatidylglycerol. Phosphatidylglycerophosphate + H2O <=> Phosphatidylglycerol + Orthophosphate (R02029, EC 3.1.3.27). Catalysed by phosphatidylglycerophosphatase A: pgpA (Q91_1581).
* CDP-diacylglycerol + Phosphatidylglycerol <=> Cardiolipin. Phosphatidylglycerol + CDP-diacylglycerol <=> Cardiolipin + CMP (R02030, EC 2.7.8.41). Catalysed by cardiolipin synthase (CMP-forming): Q91_0164.
* Cardiolipin <=> Phosphatidylglycerol. 2 Phosphatidylglycerol <=> Cardiolipin + Glycerol (R07390, EC 2.7.8.-). Catalysed by cardiolipin synthase A/B: Q91_0984.
* D-Glucose 6-phosphate <=> D-Fructose 6-phosphate (R00771, EC 5.3.1.9). Catalysed by glucose-6-phosphate isomerase: pgi.
* D-Ornithine <=> 5-Amino-2-oxopentanoic acid. D-Ornithine + 2-Oxo acid <=> 5-Amino-2-oxopentanoic acid + D-Amino acid (R02459, EC 2.6.1.21). Catalysed by D-alanine transaminase: Q91_1752.
* Glutathione <=> Cys-Gly. Glutathione + H2O <=> Cys-Gly + L-Glutamate (R00494, EC 3.4.19.13). Catalysed by gamma-glutamyltranspeptidase / glutathione hydrolase: Q91_1802.
* Cys-Gly <=> Glycine + L-Cysteine. Cys-Gly + H2O <=> L-Cysteine + Glycine (R00899, EC 3.4.11.1, 3.4.11.2). Catalysed by leucyl aminopeptidase: pepA (Q91_0398); aminopeptidase N: pepN (Q91_1923).
* Glutathione <=> (5-L-Glutamyl)-L-amino acid. Glutathione + L-Amino acid <=> Cys-Gly + (5-L-Glutamyl)-L-amino acid (R01262, EC 2.3.2.2). Catalysed by gamma-glutamyltranspeptidase / glutathione hydrolase: Q91_1802.
* Glutathione <=> R-S-Glutathione. RX + Glutathione <=> Halide + R-S-Glutathione (R03522, EC 2.5.1.18). Catalysed by glutathione S-transferase: Q91_0147, Q91_0923, Q91_1480, bphK (Q91_1783), Q91_2041, Q91_2175, Q91_2246.
* R-S-Glutathione <=> R-S-Cysteinylglycine. R-S-Glutathione + H2O <=> R-S-Cysteinylglycine + L-Glutamate (R03916, EC 2.3.2.2). Catalysed by gamma-glutamyltranspeptidase / glutathione hydrolase: Q91_1802.
* R-S-Cysteinylglycine <=> S-Substituted L-cysteine. R-S-Cysteinylglycine + H2O <=> S-Substituted L-cysteine + Glycine (R04951, EC 3.4.11.1, 3.4.11.2). Catalysed by leucyl aminopeptidase: pepA; aminopeptidase N: pepN.
* Glutathione disulfide <=> Glutathione. 2 Glutathione + NADP+ <=> Glutathione disulfide + NADPH + H+ (R00115, EC 1.8.1.7). Catalysed by glutathione reductase (NADPH): Q91_1387.
* Glutathione disulfide <=> Glutathione. Hydrogen peroxide + 2 Glutathione <=> Glutathione disulfide + 2 H2O (R00274, EC 1.11.1.9). Catalysed by glutathione peroxidase: Q91_1597.
* Peptide <=> L-Proline. Peptide + H2O <=> L-Proline + Peptide (R00135, EC 3.4.11.5). Catalysed by proline iminopeptidase: pip (Q91_0455).
* ITP <=> IMP. ITP + H2O <=> IMP + Diphosphate (R00720, EC 3.6.1.66). Catalysed by XTP/dITP diphosphohydrolase: Q91_1837; nucleoside triphosphate diphosphatase: mazG.
* ITP <=> IDP. ATP + IDP <=> ADP + ITP (R00722, EC 2.7.4.6). Catalysed by nucleoside-diphosphate kinase: ndk.
* Ethanol <=> Acetaldehyde. Ethanol + NAD+ <=> Acetaldehyde + NADH + H+ (R00754, EC 1.1.1.1). Catalysed by S-(hydroxymethyl)glutathione dehydrogenase / alcohol dehydrogenase: adhC.
* Butanal <=> Butanoyl-CoA. Butanal + CoA + NAD+ <=> Butanoyl-CoA + NADH + H+ (R01172, EC 1.2.1.10, 1.2.1.87). Catalysed by acetaldehyde/propanal dehydrogenase: nahO, Q91_1490.
* Cob(I)alamin <=> Cobamide coenzyme. ATP + Cob(I)alamin <=> Triphosphate + Cobamide coenzyme (R01492, EC 2.5.1.17). Catalysed by cob(I)alamin adenosyltransferase: Q91_0419.
* Deoxycytidine <=> dCMP. dCMP + H2O <=> Deoxycytidine + Orthophosphate (R01664, EC 3.1.3.5). Catalysed by 5'-nucleotidase: Q91_1520; 5'/3'-nucleotidase: surE.
* O-Acetyl-L-homoserine <=> L-Homoserine. Acetyl-CoA + L-Homoserine <=> CoA + O-Acetyl-L-homoserine (R01776, EC 2.3.1.31). Catalysed by homoserine O-acetyltransferase/O-succinyltransferase: metX.
* Arachidonate <=> Phosphatidylcholine. Phosphatidylcholine + H2O <=> 1-Acyl-sn-glycero-3-phosphocholine + Arachidonate (R01317, EC 3.1.1.4). Catalysed by phospholipase A1/A2: Q91_2165.
* Nicotinamide-beta-riboside <=> Nicotinamide D-ribonucleotide. Nicotinamide D-ribonucleotide + H2O <=> Nicotinamide-beta-riboside + Orthophosphate (R02323, EC 3.1.3.5). Catalysed by 5'-nucleotidase: Q91_1520; 5'/3'-nucleotidase: surE.
* Nicotinamide D-ribonucleotide <=> NAD+. NAD+ + H2O <=> AMP + Nicotinamide D-ribonucleotide (R00103, EC 3.6.1.9). Catalysed by nucleoside triphosphate diphosphatase: mazG.
* Nicotinamide D-ribonucleotide <=> NAD+. ATP + Nicotinamide D-ribonucleotide <=> Diphosphate + NAD+ (R00137, EC 2.7.7.18). Catalysed by nicotinate-nucleotide adenylyltransferase: nadD.
* Nicotinamide D-ribonucleotide <=> Nicotinate D-ribonucleotide. Nicotinamide D-ribonucleotide + H2O <=> Nicotinate D-ribonucleotide + Ammonia (R02322, EC 3.5.1.42). Catalysed by nicotinamide-nucleotide amidase: cinA (Q91_0858).
* 2,4-Diketo-3-deoxy-L-fuconate <=> (S)-Lactate. 2,4-Diketo-3-deoxy-L-fuconate + H2O <=> (S)-Lactate + Pyruvate (R10691, EC 3.7.1.26). Catalysed by 2,4-didehydro-3-deoxy-L-rhamnonate hydrolase: Q91_1143.
* Deoxyuridine <=> dUMP. dUMP + H2O <=> Deoxyuridine + Orthophosphate (R02102, EC 3.1.3.5). Catalysed by 5'-nucleotidase: Q91_1520; 5'/3'-nucleotidase: surE.
* (R)-S-Lactoylglutathione <=> Methylglyoxal. (R)-S-Lactoylglutathione <=> Glutathione + Methylglyoxal (R02530, EC 4.4.1.5). Catalysed by lactoylglutathione lyase: Q91_0339, gloA (Q91_1376).
* beta-D-Fructose 6-phosphate <=> alpha-D-Glucose 6-phosphate. alpha-D-Glucose 6-phosphate <=> beta-D-Fructose 6-phosphate (R02740, EC 5.3.1.9). Catalysed by glucose-6-phosphate isomerase: pgi.
* 3-Oxoacyl-[acyl-carrier protein] <=> (3R)-3-Hydroxyacyl-[acyl-carrier protein]. (3R)-3-Hydroxyacyl-[acyl-carrier protein] + NADP+ <=> 3-Oxoacyl-[acyl-carrier protein] + NADPH + H+ (R02767, EC 1.1.1.100). Catalysed by 3-oxoacyl-[acyl-carrier protein] reductase: Q91_1370.
* (3R)-3-Hydroxyacyl-[acyl-carrier protein] <=> trans-2,3-Dehydroacyl-[acyl-carrier protein]. (3R)-3-Hydroxyacyl-[acyl-carrier protein] <=> trans-2,3-Dehydroacyl-[acyl-carrier protein] + H2O (R10208, EC 4.2.1.59). Catalysed by 3-hydroxyacyl-[acyl-carrier protein] dehydratase / trans-2-decenoyl-[acyl-carrier protein] isomerase: fabA; 3-hydroxyacyl-[acyl-carrier-protein] dehydratase: fabZ.
* UDP-N-acetylmuramoyl-L-alanine <=> UDP-N-acetylmuramoyl-L-alanyl-D-glutamate. ATP + UDP-N-acetylmuramoyl-L-alanine + D-Glutamate <=> ADP + Orthophosphate + UDP-N-acetylmuramoyl-L-alanyl-D-glutamate (R02783, EC 6.3.2.9). Catalysed by UDP-N-acetylmuramoylalanine--D-glutamate ligase: murD (Q91_0363).
* UDP-N-acetylmuramoyl-L-alanyl-gamma-D-glutamyl-L-lysine <=> UDPMurNAc(oyl-L-Ala-D-gamma-Glu-L-Lys-D-Ala-D-Ala). ATP + UDP-N-acetylmuramoyl-L-alanyl-gamma-D-glutamyl-L-lysine + D-Alanyl-D-alanine <=> ADP + Orthophosphate + UDPMurNAc(oyl-L-Ala-D-gamma-Glu-L-Lys-D-Ala-D-Ala) (R04573, EC 6.3.2.10). Catalysed by UDP-N-acetylmuramoyl-tripeptide--D-alanyl-D-alanine ligase: murF.
* UDPMurNAc(oyl-L-Ala-D-gamma-Glu-L-Lys-D-Ala-D-Ala) <=> MurAc(oyl-L-Ala-D-gamma-Glu-L-Lys-D-Ala-D-Ala)-diphospho-undecaprenol. UDPMurNAc(oyl-L-Ala-D-gamma-Glu-L-Lys-D-Ala-D-Ala) + di-trans,poly-cis-Undecaprenyl phosphate <=> UMP + MurAc(oyl-L-Ala-D-gamma-Glu-L-Lys-D-Ala-D-Ala)-diphospho-undecaprenol (R05629, EC 2.7.8.13). Catalysed by phospho-N-acetylmuramoyl-pentapeptide-transferase: mraY.
* MurAc(oyl-L-Ala-D-gamma-Glu-L-Lys-D-Ala-D-Ala)-diphospho-undecaprenol <=> Undecaprenyl-diphospho-N-acetylmuramoyl-(N-acetylglucosamine)-L-alanyl-gamma-D-glutamyl-L-lysyl-D-alanyl-D-alanine. MurAc(oyl-L-Ala-D-gamma-Glu-L-Lys-D-Ala-D-Ala)-diphospho-undecaprenol + UDP-N-acetyl-alpha-D-glucosamine <=> Undecaprenyl-diphospho-N-acetylmuramoyl-(N-acetylglucosamine)-L-alanyl-gamma-D-glutamyl-L-lysyl-D-alanyl-D-alanine + UDP (R05662, EC 2.4.1.227). Catalysed by UDP-N-acetylglucosamine--N-acetylmuramyl-(pentapeptide) pyrophosphoryl-undecaprenol N-acetylglucosamine transferase: murG.
* XTP <=> Xanthosine 5'-phosphate. XTP + H2O <=> Xanthosine 5'-phosphate + Diphosphate (R02720, EC 3.6.1.66). Catalysed by XTP/dITP diphosphohydrolase: Q91_1837.
* Pantetheine <=> Pantetheine 4'-phosphate. ATP + Pantetheine <=> ADP + Pantetheine 4'-phosphate (R02971, EC 2.7.1.33). Catalysed by type III pantothenate kinase: Q91_0319.
* UDP-N-acetylmuramoyl-L-alanine <=> UDP-N-acetylmuramate. ATP + UDP-N-acetylmuramate + L-Alanine <=> ADP + Orthophosphate + UDP-N-acetylmuramoyl-L-alanine (R03193, EC 6.3.2.8). Catalysed by UDP-N-acetylmuramate--alanine ligase: Q91_0366.
* 2-Carboxy-2,5-dihydro-5-oxofuran-2-acetate <=> 2-Oxo-2,3-dihydrofuran-5-acetate. 2-Carboxy-2,5-dihydro-5-oxofuran-2-acetate <=> 2-Oxo-2,3-dihydrofuran-5-acetate + CO2 (R03470, EC 4.1.1.44). Catalysed by 4-carboxymuconolactone decarboxylase: Q91_1316.
* 3'-AMP <=> Adenosine. 3'-AMP + H2O <=> Adenosine + Orthophosphate (R01562, EC 3.1.3.6). Catalysed by 5'/3'-nucleotidase: surE.
* 3'-UMP <=> Uridine. 3'-UMP + H2O <=> Uridine + Orthophosphate (R01877, EC 3.1.3.6). Catalysed by 5'/3'-nucleotidase: surE.
* Cyanate <=> Carbamate. Cyanate + H+ + HCO3- <=> CO2 + Carbamate (R03546, EC 4.2.1.104). Catalysed by cyanate lyase: cynS (Q91_0805).
* Carbamate <=> Carbamoyl phosphate. ATP + Carbamate <=> ADP + Carbamoyl phosphate (R01395, EC 6.3.5.5). Catalysed by carbamoyl-phosphate synthase large subunit: carB; carbamoyl-phosphate synthase small subunit: Q91_1455.
* L-Selenocysteine <=> L-Alanine + Hydrogen selenide. L-Selenocysteine + Reduced acceptor <=> Hydrogen selenide + L-Alanine + Acceptor (R03599, EC 4.4.1.16). Catalysed by cysteine desulfurase / selenocysteine lyase: csdB (Q91_1053).
* Linoleate <=> Phosphatidylcholine. Phosphatidylcholine + H2O <=> 1-Acyl-sn-glycero-3-phosphocholine + Linoleate (R07064, EC 3.1.1.4). Catalysed by phospholipase A1/A2: Q91_2165.
* Glutaminyl-tRNA <=> L-Glutamine. ATP + L-Glutamine + tRNA(Gln) <=> AMP + Diphosphate + Glutaminyl-tRNA (R03652, EC 6.1.1.18). Catalysed by glutaminyl-tRNA synthetase: glnS (Q91_0760).
* Phylloquinone <=> Phylloquinol. Phylloquinone + NADH + H+ <=> Phylloquinol + NAD+ (R03816, EC 1.6.5.2). Catalysed by NAD(P)H dehydrogenase (quinone): wrbA.
* Glutaminyl-tRNA <=> L-Glutamyl-tRNA(Gln). Glutaminyl-tRNA + L-Glutamate + Orthophosphate + ADP <=> L-Glutamyl-tRNA(Gln) + L-Glutamine + ATP + H2O (R03905, EC 6.3.5.7). Catalysed by aspartyl-tRNA(Asn)/glutamyl-tRNA(Gln) amidotransferase subunit A: gatA (Q91_1742); aspartyl-tRNA(Asn)/glutamyl-tRNA(Gln) amidotransferase subunit B: gatB (Q91_1741); aspartyl-tRNA(Asn)/glutamyl-tRNA(Gln) amidotransferase subunit C: Q91_1743.
* 3'-CMP <=> Cytidine. 3'-CMP + H2O <=> Cytidine + Orthophosphate (R02370, EC 3.1.3.6). Catalysed by 5'/3'-nucleotidase: surE.
* 2-Methylbut-2-enoyl-CoA <=> (S)-2-Methylbutanoyl-CoA. (S)-2-Methylbutanoyl-CoA + Acceptor <=> 2-Methylbut-2-enoyl-CoA + Reduced acceptor (R03172, EC 1.3.8.7). Catalysed by acyl-CoA dehydrogenase: Q91_1186, Q91_1229, Q91_1246, Q91_1248.
* 4-Hydroxyphenylethanol <=> 4-Hydroxyphenylacetaldehyde. 4-Hydroxyphenylethanol + NAD+ <=> 4-Hydroxyphenylacetaldehyde + NADH + H+ (R04304, EC 1.1.1.90). Catalysed by aryl-alcohol dehydrogenase: xylB1, xylB2.
* 5-Hydroxykynurenamine <=> 5-Hydroxykynurenine. 5-Hydroxykynurenamine + CO2 <=> 5-Hydroxykynurenine (R04909, EC 4.1.1.28). Catalysed by aromatic-L-amino-acid/L-tryptophan decarboxylase: Q91_1616.
* Selenohomocysteine <=> L-Selenomethionine. Selenohomocysteine + 5-Methyltetrahydropteroyltri-L-glutamate <=> L-Selenomethionine + Tetrahydropteroyltri-L-glutamate (R09365, EC 2.1.1.13, 2.1.1.14). Catalysed by 5-methyltetrahydrofolate--homocysteine methyltransferase: metH; 5-methyltetrahydropteroyltriglutamate--homocysteine methyltransferase: metE.
* L-Selenomethionine <=> Selenomethionyl-tRNA(Met). ATP + L-Selenomethionine + tRNA(Met) <=> AMP + Diphosphate + Selenomethionyl-tRNA(Met) (R04773, EC 6.1.1.10). Catalysed by methionyl-tRNA synthetase: Q91_0157.
* Guanosine 3'-phosphate <=> Guanosine. Guanosine 3'-phosphate + H2O <=> Guanosine + Orthophosphate (R02148, EC 3.1.3.6). Catalysed by 5'/3'-nucleotidase: surE.
* Ethanol <=> Acetaldehyde. Ethanol + 2 Ferricytochrome c <=> 2 Ferrocytochrome c + Acetaldehyde + 2 H+ (R05198, EC 1.1.2.8). Catalysed by alcohol dehydrogenase (cytochrome c): exaA (Q91_2236).
* trans-3-Chloroallyl aldehyde <=> trans-3-Chloro-2-propene-1-ol. trans-3-Chloro-2-propene-1-ol + NAD+ <=> trans-3-Chloroallyl aldehyde + NADH + H+ (R05233, EC 1.1.1.1). Catalysed by S-(hydroxymethyl)glutathione dehydrogenase / alcohol dehydrogenase: adhC.
* cis-3-Chloroallyl aldehyde <=> cis-3-Chloro-2-propene-1-ol. cis-3-Chloro-2-propene-1-ol + NAD+ <=> cis-3-Chloroallyl aldehyde + NADH + H+ (R05234, EC 1.1.1.1). Catalysed by S-(hydroxymethyl)glutathione dehydrogenase / alcohol dehydrogenase: adhC.
* Chloroacetaldehyde <=> 2-Chloroethanol. 2-Chloroethanol + 2 Ferricytochrome c <=> Chloroacetaldehyde + 2 Ferrocytochrome c + 2 H+ (R05285, EC 1.1.2.8). Catalysed by alcohol dehydrogenase (cytochrome c): exaA.
* Fluorene <=> Fluoren-9-ol. Fluorene + Oxygen + NADH + H+ <=> Fluoren-9-ol + NAD+ + H2O (R05422, EC 1.14.12.12). Catalysed by naphthalene 1,2-dioxygenase subunit alpha: Q91_2226.
* 4-Chlorocatechol <=> 5-Chloro-2-hydroxymuconic semialdehyde. 4-Chlorocatechol + Oxygen <=> 5-Chloro-2-hydroxymuconic semialdehyde (R05406, EC 1.13.11.2). Catalysed by catechol 2,3-dioxygenase: xylE.
* 1-(1-Alkenyl)-sn-glycero-3-phosphoethanolamine <=> O-1-Alk-1-enyl-2-acyl-sn-glycero-3-phosphoethanolamine. O-1-Alk-1-enyl-2-acyl-sn-glycero-3-phosphoethanolamine + H2O <=> 1-(1-Alkenyl)-sn-glycero-3-phosphoethanolamine + Carboxylate (R07379, EC 3.1.1.4). Catalysed by phospholipase A1/A2: Q91_2165.
* Anthracene <=> Anthracene-cis-1,2-dihydrodiol. Anthracene + Oxygen + NADH + H+ <=> Anthracene-cis-1,2-dihydrodiol + NAD+ (R07704, EC 1.14.12.12). Catalysed by naphthalene 1,2-dioxygenase subunit alpha: Q91_2226.
* 2-Fluorobenzoate <=> 2-Fluorocyclohexadiene-cis,cis-1,2-diol-1-carboxylate. 2-Fluorobenzoate + NADH + H+ + Oxygen <=> 2-Fluorocyclohexadiene-cis,cis-1,2-diol-1-carboxylate + NAD+ (R08100, EC 1.14.12.10). Catalysed by benzoate/toluate 1,2-dioxygenase subunit alpha: benA, Q91_0968; benzoate/toluate 1,2-dioxygenase subunit beta: cbeB, Q91_0969, Q91_2192.
* 3-Fluorobenzoate <=> 5-Fluorocyclohexadiene-cis,cis-1,2-diol-1-carboxylate. 3-Fluorobenzoate + NADH + H+ + Oxygen <=> 5-Fluorocyclohexadiene-cis,cis-1,2-diol-1-carboxylate + NAD+ (R08109, EC 1.14.12.10). Catalysed by benzoate/toluate 1,2-dioxygenase subunit alpha: benA, Q91_0968; benzoate/toluate 1,2-dioxygenase subunit beta: cbeB, Q91_0969, Q91_2192.
* 5-Fluorocyclohexadiene-cis,cis-1,2-diol-1-carboxylate <=> 4-Fluorocatechol. 5-Fluorocyclohexadiene-cis,cis-1,2-diol-1-carboxylate + NAD+ <=> 4-Fluorocatechol + NADH + CO2 + H+ (R08112, EC 1.3.1.25). Catalysed by dihydroxycyclohexadiene carboxylate dehydrogenase: Q91_2245.
* 4-Fluorobenzoate <=> 4-Fluorocyclohexadiene-cis,cis-1,2-diol-1-carboxylate. 4-Fluorobenzoate + NADH + H+ + Oxygen <=> 4-Fluorocyclohexadiene-cis,cis-1,2-diol-1-carboxylate + NAD+ (R08110, EC 1.14.12.10). Catalysed by benzoate/toluate 1,2-dioxygenase subunit alpha: benA, Q91_0968; benzoate/toluate 1,2-dioxygenase subunit beta: cbeB, Q91_0969, Q91_2192.
* 4-Fluorocyclohexadiene-cis,cis-1,2-diol-1-carboxylate <=> 4-Fluorocatechol. 4-Fluorocyclohexadiene-cis,cis-1,2-diol-1-carboxylate + NAD+ <=> 4-Fluorocatechol + NADH + CO2 + H+ (R08113, EC 1.3.1.25). Catalysed by dihydroxycyclohexadiene carboxylate dehydrogenase: Q91_2245.
* (S)-2-Aminobutanoate <=> 2-Oxobutanoate. (S)-2-Aminobutanoate + 2-Oxoglutarate <=> 2-Oxobutanoate + L-Glutamate (R10991, EC 2.6.1.42). Catalysed by branched-chain amino acid aminotransferase: Q91_1778.
* (S)-2-Aminobutanoate <=> gamma-L-Glutamyl-L-2-aminobutyrate. ATP + L-Glutamate + (S)-2-Aminobutanoate <=> ADP + Orthophosphate + gamma-L-Glutamyl-L-2-aminobutyrate (R10993, EC 6.3.2.2). Catalysed by glutamate---cysteine ligase: Q91_1685.
* gamma-L-Glutamyl-L-2-aminobutyrate <=> Ophthalmate. ATP + gamma-L-Glutamyl-L-2-aminobutyrate + Glycine <=> ADP + Orthophosphate + Ophthalmate (R10994, EC 6.3.2.3). Catalysed by glutathione synthase: Q91_2154.
* H. pylori KDO2-lipid IVA <=> Stearoyl-KDO2-lipid IVA. Octadecanoyl-[acyl-carrier protein] + H. pylori KDO2-lipid IVA <=> Stearoyl-KDO2-lipid IVA + Acyl-carrier protein (R12193, EC 2.3.1.-). Catalysed by Kdo2-lipid IVA lauroyltransferase/acyltransferase: Q91_0927, waaM.
* Acyl-[acyl-carrier protein] + Malonyl-[acyl-carrier protein] <=> 3-Oxoacyl-[acyl-carrier protein] + CO2 + Acyl-carrier protein (R02768, EC 2.3.1.179, 2.3.1.41). Catalysed by 3-oxoacyl-[acyl-carrier-protein] synthase I: Q91_0519; 3-oxoacyl-[acyl-carrier-protein] synthase II: Q91_1368.

Other genes on the map:
* Q91_0753: cytochrome C oxidase transmembrane protein [K00404; EC 7.1.1.9]
* Q91_0752: Cytochrome c oxidase, cbb3-type, subunit II [K00405]
* Q91_0750: cytochrome c oxidase transmembrane protein [K00406]
* Q91_0751: Cbb3-type cytochrome oxidase component [K00407]
* petA (Q91_1631): Ubiquinol-cytochrome c reductase iron-sulfur subunit [K00411; EC 7.1.1.8]
* Q91_1630: Ubiquinol-Cytochrome-c reductase, cytochrome b [K00412]
* Q91_1629: Ubiquinol cytochrome C oxidoreductase cytochrome C1 subunit [K00413]
* Q91_0655: Fatty acid desaturase subfamily [K00507; EC 1.14.19.1]
* Q91_2210: ATP synthase subunit a [K02108]
* atpF (Q91_2208): ATP synthase subunit b 1 [K02109]
* Q91_2209: F-type H+-transporting ATPase c chain [K02110]
* atpA-1 (Q91_2206): ATP synthase subunit alpha [K02111; EC 7.1.2.2, 7.2.2.1]
* atpD-1 (Q91_2204): H(+)-transporting two-sector ATPase, F(1) beta subunit [K02112; EC 7.1.2.2, 7.2.2.1]
* Q91_2207: H(+)-transporting two-sector ATPase, F(1) delta subunit [K02113]
* Q91_2203: H+-transporting two-sector ATPase, delta/epsilon subunit [K02114]
* Q91_2205: ATP synthase gamma chain [K02115]
* Q91_1819: Cytochrome c oxidase, subunit I [K02274; EC 7.1.1.9]
* Q91_1820: Cytochrome c oxidase subunit 2 [K02275; EC 7.1.1.9]
* Q91_1818: cytochrome c oxidase subunit III transmembrane protein [K02276; EC 7.1.1.9]
* Q91_0503: ferredoxin-like protein [K02639]
* Q91_1776: Heptosyl transferase I [K02841; EC 2.4.99.23]
* Q91_1777: Lipopolysaccharide heptosyltransferase II [K02843; EC 2.4.99.24]
* waaG (Q91_1769): UDP-glucose:LPS alpha 1,3-glucosyltransferase WaaG [K02844; EC 2.4.1.-]
* waaP (Q91_1768): Lipopolysaccharide kinase RfaP [K02848; EC 2.7.1.235]
* Q91_0359: Penicillin binding protein transpeptidase domain protein [K03587; EC 3.4.16.4]

This pathway is Metabolic pathways - Cycloclasticus sp. P1.
KEGG pathway cyq01100
